One subsystem of Path2Models BMID000000142828, a genome-scale metabolic model of Propionibacterium acnes 266: 1 reaction and 1 gene.
The model assigns no subsystems; reactions are grouped by the KEGG pathway of their KEGG reaction, so a group may be only a fragment of its pathway. Arrows are two-way because the pipeline did not curate directions.

- indole + D-glyceraldehyde 3-phosphate <-> (1S,2R)-1-C-(indol-3-yl)glycerol 3-phosphate(2-) in the intracellular. (1S,2R)-1-C-(indol-3-yl)glycerol 3-phosphate D-glyceraldehyde-3-phosphate-lyase (EC 4.1.2.8, 4.2.1.20), encoded by PAZ_c11810.

Subsystem: Benzoxazinoid biosynthesis